A KEGG organism pathway
Organism: Bacteroides stercoris (Prokaryotes > Bacteria > Bacteroidota > Bacteroides) (part 2 of 2)
Projected from a reference pathway through KEGG orthologs, so not all of it need apply to this organism.

[Further reactions]
2-Hydroxyethylphosphonate <=> Cytidine 5'-{[hydroxy(2-hydroxyethyl)phosphonoyl]phosphate}. 2-Hydroxyethylphosphonate + CTP <=> Cytidine 5'-{[hydroxy(2-hydroxyethyl)phosphonoyl]phosphate} + Diphosphate (R12498, EC 2.7.7.104). Catalysed by phosphoenolpyruvate phosphomutase / 2-hydroxyethylphosphonate cytidylyltransferase: aepX.
ADP-glucose <=> Amylose. ADP-glucose + Amylose <=> ADP + Amylose (R02421, EC 2.4.1.21). Catalysed by starch synthase: K6V31_14715.
Amylose <=> Starch (R02110, EC 2.4.1.18). Catalysed by 1,4-alpha-glucan branching enzyme: K6V31_02555.
L-Arogenate <=> L-Phenylalanine. L-Arogenate <=> L-Phenylalanine + H2O + CO2 (R00691, EC 4.2.1.51). Catalysed by prephenate dehydratase: K6V31_14180.
trans,trans-Farnesyl diphosphate <=> di-trans,poly-cis-Undecaprenyl diphosphate. trans,trans-Farnesyl diphosphate + 8 Isopentenyl diphosphate <=> di-trans,poly-cis-Undecaprenyl diphosphate + 8 Diphosphate (R06447, EC 2.5.1.31). Catalysed by undecaprenyl diphosphate synthase: K6V31_12140.
trans,trans-Farnesyl diphosphate <=> all-trans-Octaprenyl diphosphate. trans,trans-Farnesyl diphosphate + 5 Isopentenyl diphosphate <=> all-trans-Octaprenyl diphosphate + 5 Diphosphate (R09248, EC 2.5.1.90). Catalysed by octaprenyl-diphosphate synthase: K6V31_10915.
Acyl-carrier protein + Malonyl-CoA <=> Malonyl-[acyl-carrier protein]. Malonyl-CoA + Acyl-carrier protein <=> CoA + Malonyl-[acyl-carrier protein] (R01626, EC 2.3.1.39). Catalysed by [acyl-carrier-protein] S-malonyltransferase: fabD (K6V31_02735).
Acetate <=> Acetyl-CoA. ATP + Acetate + CoA <=> AMP + Diphosphate + Acetyl-CoA (R00235, EC 6.2.1.1). Catalysed by acetyl-CoA synthetase: K6V31_12195.
cis-beta-D-Glucosyl-2-hydroxycinnamate <=> cis-2-Hydroxycinnamate. cis-beta-D-Glucosyl-2-hydroxycinnamate + H2O <=> cis-2-Hydroxycinnamate + D-Glucose (R04998, EC 3.2.1.21). Catalysed by beta-glucosidase: K6V31_07075, bglX (K6V31_07085), K6V31_08805, K6V31_09140, bglX (K6V31_11085), bglX (K6V31_11730), K6V31_14405, K6V31_15165, K6V31_15730.
Malonyl-CoA <=> Dodecanoyl-[acyl-carrier protein]. Malonyl-CoA + Acetyl-CoA <=> Dodecanoyl-[acyl-carrier protein] (R11671). Catalysed by 3-oxoacyl-[acyl-carrier protein] reductase: fabG (K6V31_09070); enoyl-[acyl-carrier protein] reductase I: K6V31_07905; [acyl-carrier-protein] S-malonyltransferase: fabD.
L-Aspartate <=> Oxaloacetate. L-Aspartate + 2-Oxoglutarate <=> Oxaloacetate + L-Glutamate (R00355, EC 2.6.1.1). Catalysed by aspartate aminotransferase: K6V31_03970, K6V31_12640.
Oxaloacetate <=> Phosphoenolpyruvate. ATP + Oxaloacetate <=> ADP + Phosphoenolpyruvate + CO2 (R00341, EC 4.1.1.49). Catalysed by phosphoenolpyruvate carboxykinase (ATP): pckA (K6V31_10045).
Pyruvate <=> Phosphoenolpyruvate. ATP + Pyruvate <=> ADP + Phosphoenolpyruvate (R00200, EC 2.7.1.40). Catalysed by pyruvate kinase: pyk (K6V31_10115).
Pyruvate <=> Acetyl-CoA. Pyruvate + CoA + NAD+ <=> Acetyl-CoA + CO2 + NADH + H+ (R00209, EC 1.2.1.104). Catalysed by dihydrolipoyl dehydrogenase: lpdA.
Pyruvate <=> Acetyl-CoA. 2 Reduced ferredoxin + Acetyl-CoA + CO2 + 2 H+ <=> 2 Oxidized ferredoxin + Pyruvate + CoA (R01196, EC 1.2.7.1, 1.2.7.11). Catalysed by 2-oxoglutarate/2-oxoacid ferredoxin oxidoreductase subunit alpha: K6V31_00320, K6V31_10015; 2-oxoglutarate/2-oxoacid ferredoxin oxidoreductase subunit beta: K6V31_00315, K6V31_10020; pyruvate-ferredoxin/flavodoxin oxidoreductase: nifJ (K6V31_15215).
L-Tyrosine <=> 3-(4-Hydroxyphenyl)pyruvate. L-Tyrosine + 2-Oxoglutarate <=> 3-(4-Hydroxyphenyl)pyruvate + L-Glutamate (R00734, EC 2.6.1.1, 2.6.1.9). Catalysed by aspartate aminotransferase: K6V31_03970, K6V31_12640; histidinol-phosphate aminotransferase: hisC.
Dimethylallyl diphosphate <=> tRNA containing 6-isopentenyladenosine. Dimethylallyl diphosphate + tRNA adenine <=> Diphosphate + tRNA containing 6-isopentenyladenosine (R01122, EC 2.5.1.75). Catalysed by tRNA dimethylallyltransferase: miaA (K6V31_14410), miaA (K6V31_14855).
Dimethylallyl diphosphate <=> 1-Hydroxy-2-methyl-2-butenyl 4-diphosphate. Dimethylallyl diphosphate + 2 Oxidized ferredoxin + H2O <=> 1-Hydroxy-2-methyl-2-butenyl 4-diphosphate + 2 Reduced ferredoxin + 2 H+ (R08210, EC 1.17.7.4). Catalysed by 4-hydroxy-3-methylbut-2-en-1-yl diphosphate reductase: K6V31_07390.
2-Oxoglutarate <=> Succinyl-CoA. 2 Reduced ferredoxin + Succinyl-CoA + CO2 + 2 H+ <=> 2 Oxidized ferredoxin + 2-Oxoglutarate + CoA (R01197, EC 1.2.7.11, 1.2.7.3). Catalysed by 2-oxoglutarate/2-oxoacid ferredoxin oxidoreductase subunit alpha: K6V31_00320, K6V31_10015; 2-oxoglutarate/2-oxoacid ferredoxin oxidoreductase subunit beta: K6V31_00315, K6V31_10020; 2-oxoglutarate ferredoxin oxidoreductase subunit delta: K6V31_00325; 2-oxoglutarate ferredoxin oxidoreductase subunit gamma: K6V31_00310.
2-Oxoglutarate <=> Succinyl-CoA. 2-Oxoglutarate + CoA + NAD+ <=> Succinyl-CoA + CO2 + NADH + H+ (R08549, EC 1.2.1.105). Catalysed by dihydrolipoyl dehydrogenase: lpdA.
L-Glutamate <=> L-Glutamyl 5-phosphate. ATP + L-Glutamate <=> ADP + L-Glutamyl 5-phosphate (R00239, EC 2.7.2.11). Catalysed by glutamate 5-kinase: proB (K6V31_12100).
N-Acetyl-L-glutamate <=> N-Acetyl-L-glutamate 5-phosphate. ATP + N-Acetyl-L-glutamate <=> ADP + N-Acetyl-L-glutamate 5-phosphate (R02649, EC 2.7.2.8). Catalysed by acetylglutamate kinase: argB (K6V31_11370).
3-Phospho-D-glycerate <=> 3-Phospho-D-glyceroyl phosphate. ATP + 3-Phospho-D-glycerate <=> ADP + 3-Phospho-D-glyceroyl phosphate (R01512, EC 2.7.2.3). Catalysed by phosphoglycerate kinase: K6V31_15760.
3-Phospho-D-glycerate <=> 3-Phosphonooxypyruvate. 3-Phospho-D-glycerate + NAD+ <=> 3-Phosphonooxypyruvate + NADH + H+ (R01513, EC 1.1.1.95). Catalysed by D-3-phosphoglycerate dehydrogenase / 2-oxoglutarate reductase: K6V31_01620.
L-Serine <=> Pyruvate. L-Serine <=> Pyruvate + Ammonia (R00220, EC 4.3.1.17). Catalysed by L-serine dehydratase: K6V31_05465.
L-Serine <=> O-Phospho-L-serine. O-Phospho-L-serine + H2O <=> L-Serine + Orthophosphate (R00582, EC 3.1.3.3). Catalysed by phosphoserine phosphatase: serB (K6V31_03095).
O-Phospho-L-serine <=> 3-Phosphonooxypyruvate. O-Phospho-L-serine + 2-Oxoglutarate <=> 3-Phosphonooxypyruvate + L-Glutamate (R04173, EC 2.6.1.52). Catalysed by phosphoserine aminotransferase: serC (K6V31_01615).
L-Cystathionine <=> L-Homocysteine. L-Cystathionine + H2O <=> L-Homocysteine + Ammonia + Pyruvate (R01286, EC 4.4.1.13). Catalysed by cysteine-S-conjugate beta-lyase: K6V31_14380.
L-Homocysteine <=> L-Methionine. 5-Methyltetrahydrofolate + L-Homocysteine <=> Tetrahydrofolate + L-Methionine (R00946, EC 2.1.1.13). Catalysed by 5-methyltetrahydrofolate--homocysteine methyltransferase: metH (K6V31_15995).
2-(2'-Methylthio)ethylmalic acid <=> 3-(2'-Methylthio)ethylmalic acid (R08620, EC 4.2.1.170). Catalysed by 3-isopropylmalate/(R)-2-methylmalate dehydratase large subunit: leuC.
2-Oxo-5-methylthiopentanoic acid <=> Homomethionine. 2-Oxo-5-methylthiopentanoic acid + L-Amino acid <=> Homomethionine + 2-Oxo acid (R08622, EC 2.6.1.-). Catalysed by branched-chain amino acid aminotransferase: K6V31_13885.
D-Glycerate <=> 2-Phospho-D-glycerate. D-Glycerate + ATP <=> 2-Phospho-D-glycerate + ADP (R08572, EC 2.7.1.165). Catalysed by glycerate 2-kinase: K6V31_01695, K6V31_12480.
2-Phospho-D-glycerate <=> Phosphoenolpyruvate. 2-Phospho-D-glycerate <=> Phosphoenolpyruvate + H2O (R00658, EC 4.2.1.11). Catalysed by enolase 1/2/3: eno (K6V31_05805).
2-Phospho-D-glycerate <=> 3-Phospho-D-glycerate (R01518, EC 5.4.2.12). Catalysed by 2,3-bisphosphoglycerate-independent phosphoglycerate mutase: gpmI (K6V31_11515); 2,3-bisphosphoglycerate-independent phosphoglycerate mutase: K6V31_08900.
Ammonia <=> L-Glutamine. L-Glutamine + H2O <=> L-Glutamate + Ammonia (R00256, EC 3.5.1.2, 6.3.5.5). Catalysed by glutaminase: glsA (K6V31_04355); carbamoyl-phosphate synthase large subunit: carB; carbamoyl-phosphate synthase small subunit: carA.
L-Proline <=> (S)-1-Pyrroline-5-carboxylate. L-Proline + NAD+ <=> (S)-1-Pyrroline-5-carboxylate + NADH + H+ (R01248, EC 1.5.1.2). Catalysed by pyrroline-5-carboxylate reductase: proC (K6V31_12205).
L-Proline <=> (S)-1-Pyrroline-5-carboxylate. L-Proline + NADP+ <=> (S)-1-Pyrroline-5-carboxylate + NADPH + H+ (R01251, EC 1.5.1.2). Catalysed by pyrroline-5-carboxylate reductase: proC.
CDP-diacylglycerol <=> Phosphatidylserine. CDP-diacylglycerol + L-Serine <=> CMP + Phosphatidylserine (R01800, EC 2.7.8.8). Catalysed by CDP-diacylglycerol---serine O-phosphatidyltransferase: pssA (K6V31_08495).
Phosphatidylserine <=> Phosphatidylethanolamine. Phosphatidylserine <=> Phosphatidylethanolamine + CO2 (R02055, EC 4.1.1.65). Catalysed by phosphatidylserine decarboxylase: K6V31_08490.
Phosphatidate <=> CDP-diacylglycerol. CTP + Phosphatidate <=> Diphosphate + CDP-diacylglycerol (R01799, EC 2.7.7.41). Catalysed by phosphatidate cytidylyltransferase: K6V31_08250.
Phosphatidate <=> 1-Acyl-sn-glycerol 3-phosphate. Phosphatidate + CoA <=> 1-Acyl-sn-glycerol 3-phosphate + Acyl-CoA (R02241, EC 2.3.1.51). Catalysed by 1-acyl-sn-glycerol-3-phosphate acyltransferase: K6V31_00100.
1,2-Diacyl-sn-glycerol <=> Phosphatidate. ATP + 1,2-Diacyl-sn-glycerol <=> ADP + Phosphatidate (R02240, EC 2.7.1.107). Catalysed by diacylglycerol kinase (ATP): K6V31_03480.
L-Glutamate 5-semialdehyde <=> L-Glutamyl 5-phosphate. L-Glutamate 5-semialdehyde + Orthophosphate + NADP+ <=> L-Glutamyl 5-phosphate + NADPH + H+ (R03313, EC 1.2.1.41). Catalysed by glutamate-5-semialdehyde dehydrogenase: K6V31_12095.
N-Acetyl-L-glutamate 5-semialdehyde <=> N-Acetyl-L-glutamate 5-phosphate. N-Acetyl-L-glutamate 5-semialdehyde + Orthophosphate + NADP+ <=> N-Acetyl-L-glutamate 5-phosphate + NADPH + H+ (R03443, EC 1.2.1.38). Catalysed by N-acetyl-gamma-glutamyl-phosphate reductase: argC (K6V31_12215).
sn-Glycerol 3-phosphate <=> Glycerone phosphate. sn-Glycerol 3-phosphate + NAD+ <=> Glycerone phosphate + NADH + H+ (R00842, EC 1.1.1.94). Catalysed by glycerol-3-phosphate dehydrogenase (NAD(P)+): K6V31_07670.
sn-Glycerol 3-phosphate <=> Glycerone phosphate. sn-Glycerol 3-phosphate + NADP+ <=> Glycerone phosphate + NADPH + H+ (R00844, EC 1.1.1.94). Catalysed by glycerol-3-phosphate dehydrogenase (NAD(P)+): K6V31_07670.
sn-Glycerol 3-phosphate <=> Glycerone phosphate. sn-Glycerol 3-phosphate + FAD <=> Glycerone phosphate + FADH2 (R00848, EC 1.1.5.3). Catalysed by glycerol-3-phosphate dehydrogenase: glpA (K6V31_12055); glycerol-3-phosphate dehydrogenase subunit B: glpB (K6V31_12060); glycerol-3-phosphate dehydrogenase subunit C: glpC (K6V31_12065).
D-Ribulose 5-phosphate <=> D-Xylulose 5-phosphate (R01529, EC 5.1.3.1). Catalysed by ribulose-phosphate 3-epimerase: rpe (K6V31_14285).
2-Polyprenyl-6-methoxy-1,4-benzoquinone <=> 2-Polyprenyl-3-methyl-6-methoxy-1,4-benzoquinone. 2-Polyprenyl-6-methoxy-1,4-benzoquinone + S-Adenosyl-L-methionine <=> 2-Polyprenyl-3-methyl-6-methoxy-1,4-benzoquinone + S-Adenosyl-L-homocysteine (R08774). Catalysed by demethylmenaquinone methyltransferase / 2-methoxy-6-polyprenyl-1,4-benzoquinol methylase: ubiE.
D-Fructose 6-phosphate <=> D-Fructose 1,6-bisphosphate. ATP + D-Fructose 6-phosphate <=> ADP + D-Fructose 1,6-bisphosphate (R00756, EC 2.7.1.11). Catalysed by 6-phosphofructokinase 1: pfkA (K6V31_07395); ATP-dependent phosphofructokinase / diphosphate-dependent phosphofructokinase: K6V31_11260.
D-Fructose 1,6-bisphosphate <=> Glycerone phosphate + D-Glyceraldehyde 3-phosphate (R01068, EC 4.1.2.13). Catalysed by fructose-bisphosphate aldolase, class II: K6V31_05760.
D-Glyceraldehyde 3-phosphate <=> Glycerone phosphate (R01015, EC 5.3.1.1). Catalysed by triosephosphate isomerase (TIM): tpiA (K6V31_14145).
D-Glyceraldehyde 3-phosphate <=> 3-Phospho-D-glyceroyl phosphate. D-Glyceraldehyde 3-phosphate + Orthophosphate + NAD+ <=> 3-Phospho-D-glyceroyl phosphate + NADH + H+ (R01061, EC 1.2.1.12). Catalysed by glyceraldehyde 3-phosphate dehydrogenase (phosphorylating): gap (K6V31_14665).
D-Glyceraldehyde 3-phosphate + D-Fructose 6-phosphate <=> D-Erythrose 4-phosphate + D-Xylulose 5-phosphate. D-Fructose 6-phosphate + D-Glyceraldehyde 3-phosphate <=> D-Erythrose 4-phosphate + D-Xylulose 5-phosphate (R01067, EC 2.2.1.1). Catalysed by transketolase: K6V31_00345.
D-Glyceraldehyde 3-phosphate + Sedoheptulose 7-phosphate <=> D-Xylulose 5-phosphate + D-Ribose 5-phosphate. Sedoheptulose 7-phosphate + D-Glyceraldehyde 3-phosphate <=> D-Ribose 5-phosphate + D-Xylulose 5-phosphate (R01641, EC 2.2.1.1). Catalysed by transketolase: K6V31_00345.
D-Ribose 5-phosphate <=> 5-Phospho-alpha-D-ribose 1-diphosphate. ATP + D-Ribose 5-phosphate <=> AMP + 5-Phospho-alpha-D-ribose 1-diphosphate (R01049, EC 2.7.6.1). Catalysed by ribose-phosphate pyrophosphokinase: K6V31_02505.
D-Ribose 5-phosphate <=> D-Ribulose 5-phosphate (R01056, EC 5.3.1.6). Catalysed by ribose 5-phosphate isomerase B: rpiB (K6V31_00340).
D-Glyceraldehyde 3-phosphate + Sedoheptulose 7-phosphate <=> D-Erythrose 4-phosphate + D-Fructose 6-phosphate. Sedoheptulose 7-phosphate + D-Glyceraldehyde 3-phosphate <=> D-Erythrose 4-phosphate + D-Fructose 6-phosphate (R08575, EC 2.2.1.2). Catalysed by transaldolase: fsa (K6V31_15855).
D-Fructose 6-phosphate <=> D-Fructose 1,6-bisphosphate. D-Fructose 1,6-bisphosphate + H2O <=> D-Fructose 6-phosphate + Orthophosphate (R00762, EC 3.1.3.11). Catalysed by fructose-1,6-bisphosphatase III: K6V31_00890.
D-Fructose 6-phosphate <=> D-Fructose 1,6-bisphosphate. Diphosphate + D-Fructose 6-phosphate <=> Orthophosphate + D-Fructose 1,6-bisphosphate (R00764, EC 2.7.1.90). Catalysed by diphosphate-dependent phosphofructokinase: K6V31_00235; ATP-dependent phosphofructokinase / diphosphate-dependent phosphofructokinase: K6V31_11260.
2-Oxoadipate <=> Glutaryl-CoA. 2-Oxoadipate + CoA + NAD+ <=> Glutaryl-CoA + CO2 + NADH + H+ (R01933, EC 1.2.1.-). Catalysed by dihydrolipoyl dehydrogenase: lpdA.
Indole <=> L-Tryptophan. L-Serine + Indole <=> L-Tryptophan + H2O (R00674, EC 4.2.1.20). Catalysed by tryptophan synthase alpha chain: trpA; tryptophan synthase beta chain: trpB; tryptophan synthase beta chain: K6V31_05520.
meso-2,6-Diaminoheptanedioate <=> L-2-Amino-6-oxoheptanedioate. meso-2,6-Diaminoheptanedioate + NADP+ + H2O <=> L-2-Amino-6-oxoheptanedioate + Ammonia + NADPH + H+ (R02755, EC 1.4.1.16). Catalysed by diaminopimelate dehydrogenase: K6V31_07070.
L-Arginine <=> Agmatine. L-Arginine <=> Agmatine + CO2 (R00566, EC 4.1.1.19). Catalysed by arginine decarboxylase: speA (K6V31_11365).
Agmatine <=> N1-[(S)-3-amino-3-carboxypropyl]agmatine. N1-[(S)-3-amino-3-carboxypropyl]agmatine + NADP+ + H2O <=> Agmatine + L-Aspartate 4-semialdehyde + NADPH + H+ (R13291, EC 1.5.1.55). Catalysed by carboxyaminopropylagmatine dehydrogenase: K6V31_05610.
N1-[(S)-3-amino-3-carboxypropyl]agmatine <=> N1-(3-Aminopropyl)agmatine. N1-[(S)-3-amino-3-carboxypropyl]agmatine <=> N1-(3-Aminopropyl)agmatine + CO2 (R13284, EC 4.1.1.127). Catalysed by carboxyaminopropylagmatine decarboxylase: nspC (K6V31_01930).
Isocitrate <=> Oxalosuccinate. Isocitrate + NADP+ <=> Oxalosuccinate + NADPH + H+ (R01899, EC 1.1.1.42). Catalysed by isocitrate dehydrogenase: icd (K6V31_07420).
Oxalosuccinate <=> 2-Oxoglutarate. Oxalosuccinate <=> 2-Oxoglutarate + CO2 (R00268, EC 1.1.1.42). Catalysed by isocitrate dehydrogenase: icd.
(S)-Malate <=> Fumarate. (S)-Malate <=> Fumarate + H2O (R01082, EC 4.2.1.2). Catalysed by fumarate hydratase, class I: K6V31_08665.
D-Glucose 1-phosphate <=> alpha-D-Glucose 6-phosphate (R00959, EC 5.4.2.2). Catalysed by phosphoglucomutase: K6V31_04325.
alpha-D-Glucose 6-phosphate <=> beta-D-Glucose 6-phosphate (R02739, EC 5.3.1.9). Catalysed by glucose-6-phosphate isomerase: K6V31_07675; glucose-6-phosphate isomerase, archaeal: K6V31_10165, K6V31_10180.
beta-D-Glucose 6-phosphate <=> D-Glucono-1,5-lactone 6-phosphate. beta-D-Glucose 6-phosphate + NADP+ <=> D-Glucono-1,5-lactone 6-phosphate + NADPH + H+ (R02736, EC 1.1.1.363, 1.1.1.49). Catalysed by glucose-6-phosphate 1-dehydrogenase: zwf (K6V31_00925).
D-Glucono-1,5-lactone 6-phosphate <=> 6-Phospho-D-gluconate. D-Glucono-1,5-lactone 6-phosphate + H2O <=> 6-Phospho-D-gluconate (R02035, EC 3.1.1.31). Catalysed by 6-phosphogluconolactonase: pgl (K6V31_00930).
6-Phospho-D-gluconate <=> D-Ribulose 5-phosphate. 6-Phospho-D-gluconate + NADP+ <=> D-Ribulose 5-phosphate + CO2 + NADPH + H+ (R01528, EC 1.1.1.44). Catalysed by 6-phosphogluconate dehydrogenase: gnd (K6V31_00920).
6-Phospho-D-gluconate <=> D-Ribulose 5-phosphate. 6-Phospho-D-gluconate + NAD+ <=> D-Ribulose 5-phosphate + CO2 + NADH + H+ (R10221, EC 1.1.1.343). Catalysed by 6-phosphogluconate dehydrogenase: gnd.
beta-D-Glucose 6-phosphate <=> D-Glucono-1,5-lactone 6-phosphate. beta-D-Glucose 6-phosphate + NAD+ <=> D-Glucono-1,5-lactone 6-phosphate + NADH + H+ (R10907, EC 1.1.1.363). Catalysed by glucose-6-phosphate 1-dehydrogenase: zwf.
alpha-D-Glucose 6-phosphate <=> beta-D-Fructose 6-phosphate (R02740, EC 5.3.1.9). Catalysed by glucose-6-phosphate isomerase: K6V31_07675; glucose-6-phosphate isomerase, archaeal: K6V31_10165, K6V31_10180.
alpha-D-Glucose 6-phosphate <=> D-Fructose 6-phosphate (R13199, EC 5.3.1.9). Catalysed by glucose-6-phosphate isomerase: K6V31_07675; glucose-6-phosphate isomerase, archaeal: K6V31_10165, K6V31_10180.
D-Glucose 1-phosphate <=> D-Glucose 6-phosphate (R08639, EC 5.4.2.2). Catalysed by phosphoglucomutase: K6V31_04325.
D-Glucose 6-phosphate <=> D-Glucose. ATP + D-Glucose <=> ADP + D-Glucose 6-phosphate (R00299, EC 2.7.1.2). Catalysed by glucokinase: K6V31_10175, K6V31_12420, K6V31_14005, K6V31_14210.
D-Glucose 6-phosphate <=> D-Fructose 6-phosphate (R00771, EC 5.3.1.9). Catalysed by glucose-6-phosphate isomerase: K6V31_07675; glucose-6-phosphate isomerase, archaeal: K6V31_10165, K6V31_10180.
D-Glucose 6-phosphate <=> 1D-myo-Inositol 3-phosphate (R07324, EC 5.5.1.4). Catalysed by myo-inositol-1-phosphate synthase: K6V31_16090.
1D-myo-Inositol 3-phosphate <=> myo-Inositol. 1D-myo-Inositol 3-phosphate + H2O <=> myo-Inositol + Orthophosphate (R01187, EC 3.1.3.25). Catalysed by myo-inositol-1(or 4)-monophosphatase: K6V31_05980.
Starch <=> D-Glucose 1-phosphate. Starch + Orthophosphate <=> Amylose + D-Glucose 1-phosphate (R02111, EC 2.4.1.1). Catalysed by glycogen phosphorylase: K6V31_03675; 4-alpha-glucanotransferase: K6V31_07765; pullulanase: pulA (K6V31_15845).
Starch <=> Maltose + Dextrin. Starch <=> Dextrin + Maltose (R02112, EC 3.2.1.1). Catalysed by alpha-amylase: K6V31_15650; alpha-amylase: K6V31_14705.
Maltodextrin <=> Maltose. Maltodextrin + H2O <=> Maltose (R11262, EC 3.2.1.1). Catalysed by alpha-amylase: K6V31_15650; alpha-amylase: K6V31_14705.
L-Homoserine <=> O-Succinyl-L-homoserine. Succinyl-CoA + L-Homoserine <=> CoA + O-Succinyl-L-homoserine (R01777, EC 2.3.1.46). Catalysed by homoserine O-succinyltransferase/O-acetyltransferase: metA (K6V31_08950).
Succinate <=> Fumarate. Quinone + Succinate <=> Hydroquinone + Fumarate (R02164, EC 1.3.5.1). Catalysed by succinate dehydrogenase flavoprotein subunit: K6V31_10380; succinate dehydrogenase iron-sulfur subunit: K6V31_10385; succinate dehydrogenase cytochrome b subunit: K6V31_10375.
L-Threonine <=> Glycine. L-Threonine <=> Glycine + Acetaldehyde (R00751, EC 4.1.2.48). Catalysed by threonine aldolase: K6V31_06375.
Penicillin <=> Penicilloic acid. Penicillin + H2O <=> Penicilloic acid (R06363, EC 3.5.2.6). Catalysed by beta-lactamase class A: bla (K6V31_03230).
Aminofructose 6-phosphate <=> Iminoerythrose 4-phosphate. Aminofructose 6-phosphate + D-Ribose 5-phosphate <=> Iminoerythrose 4-phosphate + Sedoheptulose 7-phosphate (R06590, EC 2.2.1.1). Catalysed by transketolase: K6V31_00345.
AMP <=> ADP. ATP + AMP <=> 2 ADP (R00127, EC 2.7.4.3). Catalysed by adenylate kinase: K6V31_14520.
IMP <=> 1-(5'-Phosphoribosyl)-5-formamido-4-imidazolecarboxamide. IMP + H2O <=> 1-(5'-Phosphoribosyl)-5-formamido-4-imidazolecarboxamide (R01127, EC 3.5.4.10). Catalysed by phosphoribosylaminoimidazolecarboxamide formyltransferase / IMP cyclohydrolase: purH (K6V31_09005).
IMP <=> Xanthosine 5'-phosphate. IMP + NAD+ + H2O <=> Xanthosine 5'-phosphate + NADH + H+ (R01130, EC 1.1.1.205). Catalysed by IMP dehydrogenase: guaB (K6V31_13670).
Xanthosine 5'-phosphate <=> Xanthine. Xanthosine 5'-phosphate + Diphosphate <=> Xanthine + 5-Phospho-alpha-D-ribose 1-diphosphate (R02142, EC 2.4.2.22, 2.4.2.8). Catalysed by hypoxanthine phosphoribosyltransferase: hpt (K6V31_14525); xanthine phosphoribosyltransferase: K6V31_02585; xanthine phosphoribosyltransferase: xpt (K6V31_01855).
Xanthosine 5'-phosphate <=> Xanthosine. Xanthosine 5'-phosphate + H2O <=> Xanthosine + Orthophosphate (R02719, EC 3.1.3.5). Catalysed by 5'-nucleotidase: K6V31_12435; 5'/3'-nucleotidase: surE (K6V31_08265).
Xanthosine <=> Xanthine. Xanthosine + Orthophosphate <=> Xanthine + alpha-D-Ribose 1-phosphate (R02297, EC 2.4.2.1). Catalysed by purine-nucleoside phosphorylase: K6V31_06635.
L-Asparagine <=> L-Aspartate. ATP + L-Aspartate + Ammonia <=> AMP + Diphosphate + L-Asparagine (R00483, EC 6.3.1.1). Catalysed by aspartate--ammonia ligase: asnA (K6V31_07695).
L-Asparagine <=> L-Aspartate. L-Asparagine + H2O <=> L-Aspartate + Ammonia (R00485, EC 3.5.1.1). Catalysed by L-asparaginase: K6V31_03795, ansB (K6V31_04920), K6V31_08910.
Sulfate <=> Adenylyl sulfate. ATP + Sulfate <=> Diphosphate + Adenylyl sulfate (R00529, EC 2.7.7.4). Catalysed by sulfate adenylyltransferase subunit 1: cysN (K6V31_00505); sulfate adenylyltransferase subunit 2: cysD (K6V31_00500).
N-Acetylornithine <=> L-Ornithine. N-Acetylornithine + H2O <=> Acetate + L-Ornithine (R00669, EC 3.5.1.16). Catalysed by acetylornithine deacetylase: K6V31_11655.
Ethanol <=> Acetaldehyde. Ethanol + NAD+ <=> Acetaldehyde + NADH + H+ (R00754, EC 1.1.1.1). Catalysed by alcohol dehydrogenase: K6V31_06005.
5-Phosphoribosylamine <=> 5-Phospho-alpha-D-ribose 1-diphosphate. 5-Phosphoribosylamine + Diphosphate + L-Glutamate <=> L-Glutamine + 5-Phospho-alpha-D-ribose 1-diphosphate + H2O (R01072, EC 2.4.2.14). Catalysed by amidophosphoribosyltransferase: K6V31_03650, K6V31_05785.
L-Leucine <=> 4-Methyl-2-oxopentanoate. L-Leucine + 2-Oxoglutarate <=> 4-Methyl-2-oxopentanoate + L-Glutamate (R01090, EC 2.6.1.42). Catalysed by branched-chain amino acid aminotransferase: K6V31_13885.
alpha-D-Glucose <=> beta-D-Glucose (R01602, EC 5.1.3.3). Catalysed by aldose 1-epimerase: K6V31_00360.
beta-D-Glucose <=> beta-D-Glucose 6-phosphate. ATP + beta-D-Glucose <=> ADP + beta-D-Glucose 6-phosphate (R01600, EC 2.7.1.2). Catalysed by glucokinase: K6V31_10175, K6V31_12420, K6V31_14005, K6V31_14210.
alpha-D-Glucose <=> alpha-D-Glucose 6-phosphate. ATP + alpha-D-Glucose <=> ADP + alpha-D-Glucose 6-phosphate (R01786, EC 2.7.1.2). Catalysed by glucokinase: K6V31_10175, K6V31_12420, K6V31_14005, K6V31_14210.
N-Acetylornithine <=> N-Acetyl-L-glutamate 5-semialdehyde. N-Acetylornithine + 2-Oxoglutarate <=> N-Acetyl-L-glutamate 5-semialdehyde + L-Glutamate (R02283, EC 2.6.1.11). Catalysed by acetylornithine/N-succinyldiaminopimelate aminotransferase: K6V31_12210.
Prunasin <=> Mandelonitrile. Prunasin + H2O <=> Mandelonitrile + D-Glucose (R02558, EC 3.2.1.21). Catalysed by beta-glucosidase: K6V31_07075, bglX, K6V31_08805, K6V31_09140, K6V31_14405, K6V31_15165, K6V31_15730.
Prunasin <=> Amygdalin. Prunasin + D-Glucose <=> Amygdalin + H2O (R02985, EC 3.2.1.21). Catalysed by beta-glucosidase: K6V31_07075, bglX, K6V31_08805, K6V31_09140, K6V31_14405, K6V31_15165, K6V31_15730.
5-Phosphoribosylamine <=> 5'-Phosphoribosylglycinamide. ATP + 5-Phosphoribosylamine + Glycine <=> ADP + Orthophosphate + 5'-Phosphoribosylglycinamide (R04144, EC 6.3.4.13). Catalysed by phosphoribosylamine---glycine ligase: purD (K6V31_10480).
5'-Phosphoribosylglycinamide <=> 5'-Phosphoribosyl-N-formylglycinamide. 10-Formyltetrahydrofolate + 5'-Phosphoribosylglycinamide <=> Tetrahydrofolate + 5'-Phosphoribosyl-N-formylglycinamide (R04325, EC 2.1.2.2). Catalysed by phosphoribosylglycinamide formyltransferase 1: K6V31_11280.
5'-Phosphoribosyl-N-formylglycinamide <=> 2-(Formamido)-N1-(5'-phosphoribosyl)acetamidine. ATP + 5'-Phosphoribosyl-N-formylglycinamide + L-Glutamine + H2O <=> ADP + Orthophosphate + 2-(Formamido)-N1-(5'-phosphoribosyl)acetamidine + L-Glutamate (R04463, EC 6.3.5.3). Catalysed by phosphoribosylformylglycinamidine synthase: purL (K6V31_15520).
2-(Formamido)-N1-(5'-phosphoribosyl)acetamidine <=> Aminoimidazole ribotide. ATP + 2-(Formamido)-N1-(5'-phosphoribosyl)acetamidine <=> ADP + Orthophosphate + Aminoimidazole ribotide (R04208, EC 6.3.3.1). Catalysed by phosphoribosylformylglycinamidine cyclo-ligase: K6V31_14455.
5-Carboxyamino-1-(5-phospho-D-ribosyl)imidazole <=> 1-(5-Phospho-D-ribosyl)-5-amino-4-imidazolecarboxylate (R07405, EC 5.4.99.18). Catalysed by 5-(carboxyamino)imidazole ribonucleotide mutase: purE (K6V31_09750).
1-(5-Phospho-D-ribosyl)-5-amino-4-imidazolecarboxylate <=> 1-(5'-Phosphoribosyl)-5-amino-4-(N-succinocarboxamide)-imidazole. ATP + 1-(5-Phospho-D-ribosyl)-5-amino-4-imidazolecarboxylate + L-Aspartate <=> ADP + Orthophosphate + 1-(5'-Phosphoribosyl)-5-amino-4-(N-succinocarboxamide)-imidazole (R04591, EC 6.3.2.6). Catalysed by phosphoribosylaminoimidazole-succinocarboxamide synthase: K6V31_14485.
1-(5'-Phosphoribosyl)-5-amino-4-(N-succinocarboxamide)-imidazole <=> 1-(5'-Phosphoribosyl)-5-amino-4-imidazolecarboxamide. 1-(5'-Phosphoribosyl)-5-amino-4-(N-succinocarboxamide)-imidazole <=> Fumarate + 1-(5'-Phosphoribosyl)-5-amino-4-imidazolecarboxamide (R04559, EC 4.3.2.2). Catalysed by adenylosuccinate lyase: purB (K6V31_13740).
1-(5'-Phosphoribosyl)-5-amino-4-imidazolecarboxamide <=> 1-(5'-Phosphoribosyl)-5-formamido-4-imidazolecarboxamide. 10-Formyltetrahydrofolate + 1-(5'-Phosphoribosyl)-5-amino-4-imidazolecarboxamide <=> Tetrahydrofolate + 1-(5'-Phosphoribosyl)-5-formamido-4-imidazolecarboxamide (R04560, EC 2.1.2.3). Catalysed by phosphoribosylaminoimidazolecarboxamide formyltransferase / IMP cyclohydrolase: purH.
5'-Phosphoribosylglycinamide <=> 5'-Phosphoribosyl-N-formylglycinamide. Formate + ATP + 5'-Phosphoribosylglycinamide <=> ADP + Orthophosphate + 5'-Phosphoribosyl-N-formylglycinamide (R06974, EC 6.3.1.21). Catalysed by phosphoribosylglycinamide formyltransferase 2: purT (K6V31_03465).
2-Octaprenyl-6-methoxy-1,4-benzoquinone <=> 2-Octaprenyl-3-methyl-6-methoxy-1,4-benzoquinone. 2-Octaprenyl-6-methoxy-1,4-benzoquinone + S-Adenosyl-L-methionine <=> 2-Octaprenyl-3-methyl-6-methoxy-1,4-benzoquinone + S-Adenosyl-L-homocysteine (R04990). Catalysed by demethylmenaquinone methyltransferase / 2-methoxy-6-polyprenyl-1,4-benzoquinol methylase: ubiE.
D-Fructose <=> D-Fructose 6-phosphate. ATP + D-Fructose <=> ADP + D-Fructose 6-phosphate (R00760, EC 2.7.1.4). Catalysed by fructokinase: K6V31_11025, K6V31_15205.
Sucrose <=> D-Fructose. Sucrose + H2O <=> D-Fructose + D-Glucose (R00801, EC 3.2.1.20). Catalysed by alpha-glucosidase: K6V31_14800.
Enzyme N6-(dihydrolipoyl)lysine + NAD+ <=> Enzyme N6-(lipoyl)lysine + NADH + H+ (R07618, EC 1.8.1.4). Catalysed by dihydrolipoyl dehydrogenase: lpdA.

[Other genes on the map]
ppdK (K6V31_01905): pyruvate, phosphate dikinase [K01006; EC 2.7.9.1]
K6V31_03170: carbon-nitrogen hydrolase [K12251; EC 3.5.1.53]

This pathway is Biosynthesis of secondary metabolites - Bacteroides stercoris.
KEGG pathway bste01110

[Modules complete in this genome]
Valine/isoleucine biosynthesis, pyruvate => valine / 2-oxobutanoate => isoleucine (M00019)
Cysteine biosynthesis, serine => cysteine (M00021)
Tryptophan biosynthesis, chorismate => tryptophan (M00023)
Riboflavin biosynthesis, plants and bacteria, GTP => riboflavin/FMN/FAD (M00125)
Histidine biosynthesis, PRPP => histidine (M00026)
Pantothenate biosynthesis, valine/L-aspartate => pantothenate (M00119)
Leucine biosynthesis, 2-oxoisovalerate => 2-oxoisocaproate (M00432)
dTDP-L-Rha biosynthesis, Glc-1P => dTDP-L-Rha (M00793)
